Arginine and proline metabolism in an organism or community that the file does not name
Subsystem of bin_101 (msysbio/microbetag), a genome-scale metabolic model of an organism or community that the file does not name. It holds 14 reactions and 11 genes.
The model file names no subsystems; reactions are grouped by the subsystem or pathway that their identifiers have in BiGG, VMH, KEGG or MetaCyc, so a group may be only a fragment of its pathway.

- 4-Aminobutanoate + 2-Oxoglutarate -> L-Glutamate + Succinic semialdehyde in the cytosol. 4-aminobutyrate transaminase (EC 2.6.1.19), encoded by c_000000004018_29677_31020__ or c_000000009675_6803_8113__ or c_000000105961_256_1599__.
- N2-Acetyl-L-ornithine + H2O -> Acetate + Ornithine in the cytosol. Acetylornithine deacetylase (EC 3.5.1.14, 3.5.1.16), encoded by c_000000016235_5924_7096__.
- Carbamoyl phosphate + Ornithine <-> L-Citrulline + H+ + Phosphate in the cytosol. Ornithine carbamoyltransferase (EC 2.1.3.3), encoded by c_000000011028_20527_21441__.
- L-Aspartate + ATP + L-Citrulline -> AMP + N(omega)-(L-Arginino)succinate + H+ + Diphosphate in the cytosol. Argininosuccinate synthase (EC 6.3.4.5), encoded by c_000000007050_1232_2467__.
- N(omega)-(L-Arginino)succinate <-> L-Arginine + Fumarate in the cytosol. Argininosuccinate lyase (EC 4.3.2.1), encoded by c_000000007050_1_1226__.
- Ornithine <-> Ammonium + L-Proline in the cytosol. Ornithine cyclodeaminase (EC 4.3.1.12), encoded by c_000000007050_10644_11612__.
- Agmatine + H2O -> Putrescine + Urea in the cytosol. Agmatinase (EC 3.5.3.11), encoded by c_000000001749_5357_6241__.
- 2-Oxoglutarate + Putrescine -> 4-Aminobutanal + L-Glutamate in the cytosol. Putrescine Transaminase (EC 2.6.1.29, 2.6.1.82), encoded by c_000000004018_29677_31020__ or c_000000009675_6803_8113__.
- 2 ATP + L-Glutamine + H2O + Bicarbonate -> 2 ADP + Carbamoyl phosphate + L-Glutamate + 2 H+ + Phosphate in the cytosol. Carbamoyl-phosphate synthase (glutamine-hydrolysing) (EC 6.3.5.5), encoded by c_000000007451_34154_35089__.
- Trans 4 Hydroxy L proline + NAD+ <-> L 1 Pyrroline 3 hydroxy 5 carboxylate + 2 H+ + NADH in the cytosol. Trans-4-Hydroxy-L-proline:NAD+ 5-oxidoreductase Arginine and proline metabolism EC:1.5.1.2 (EC 1.5.1.12), no gene assigned.
- L 1 Pyrroline 3 hydroxy 5 carboxylate + 2 H2O + NAD+ -> L erythro 4 Hydroxyglutamate + H+ + NADH in the cytosol. L-1-pyrroline-3-hydroxy-5-carboxylate dehydrogenase (EC 1.2.1.88, 1.5.1.12), no gene assigned.
- 2-Oxoglutarate + L erythro 4 Hydroxyglutamate -> 4 Hydroxy 2 oxoglutarate + L-Glutamate in the cytosol. L erythro 4 Hydroxyglutamate2 oxoglutarate aminotransferase (EC 2.6.1.23), no gene assigned.
- 5-Methylthio-D-ribose + ATP -> 5-Methylthio-5-deoxy-D-ribose 1-phosphate + ADP + H+ in the cytosol. 5-methylthioribose kinase (EC 2.7.1.100), no gene assigned.
- 5-Methylthio-5-deoxy-D-ribose 1-phosphate <-> 5-Methylthio-5-deoxy-D-ribulose 1-phosphate in the cytosol. 5-methylthioribose-1-phosphate isomerase (EC 5.3.1.23), encoded by c_000000053015_607_1665__.